Organism: Saccharomyces cerevisiae
Category: Metabolic

Summary:
The biosynthesis of cardiolipin (CL) begins in the endoplasmic reticulum. Glycerone phosphate interacts with an NADPH resulting in the release of NADP and glycerol 3-phosphate. Glycerol 3-phosphate reacts with glycerol-3-phosphate O-acyltransferase resulting in the release of 1-acyl-sn-glycerol 3-phosphate (lysophosphatidic acid or LysoPA). The resulting compound reacts with an acyl-CoA via lysophosphatidate acyltransferase, resulting in the release of a phosphatidic acid (PA or 1,2-diacyl-sn-glycerol 3-phosphate). Phosphatidic acid is transported to the mitochondrial outer membrane. Once in, it gets transported into the mitochondrial inner membrane. The phosphatidic acid reacts with cytidine triphosphate through a phosphatidate cytidyltransferase resulting in the release of a CDP-diacylglycerol (CDP-DG). The resulting compound reacts with a glycerol 3-phosphate through a CDP-diacylglycerol-glycerol-3-phosphate 3-phosphatidyltransferase resulting in the release of cytidine monophosphate and phosphatidylglycerophosphate (PGP). PGP reacts with phosphatidylglycerophosphatase GEP4 resulting in the release of phosphatidylglycerol (PG). PG reacts with a CDP-DG through a cardiolipin synthase resulting in the release of CL and cytidine monophosphate. Cardiolipin remodelling begins with the removal of an acyl chain to form 1-monolysocardiolipin (1-MLCL) via the lipase Cld1p. This is followed by the enzyme Taz1p transferring an acyl chain from a phospholipid (e.g. phosphatidylcholine) to reform cardiolipin.

Proteins:
Glycerol-3-phosphate O-acyltransferase 2 (GPT2, P36148); Glycerol-3-phosphate O-acyltransferase 1 (SCT1, P32784); acyl-CoA:lyso-phospholipid acyltransferase (ALE1, Q08548); Probable 1-acyl-sn-glycerol-3-phosphate acyltransferase (SLC1, P33333); Lipase 4 (TGL4, P36165); Lysophosphatidic acid:oleoyl-CoA acyltransferase 1 (LOA1, Q06508); Lipase 5 (TGL5, Q12043); CDP-diacylglycerol--glycerol-3-phosphate 3-phosphatidyltransferase (PGS1, P25578); Phosphatidate cytidylyltransferase, mitochondrial (TAM41, P53230); Phosphatidylglycerophosphatase GEP4, mitochondrial (GEP4, P38812); Protein UPS1, mitochondrial (UPS1, Q05776); Mitochondrial distribution and morphology protein 34 (MDM34, P53083); Phosphatidate cytidylyltransferase (CDS1, P38221); Mitochondrial distribution and morphology protein 35 (MDM35, O60200); Maintenance of mitochondrial morphology protein 1 (MMM1, P41800); Mitochondrial distribution and morphology protein 10 (MDM10, P18409); Mitochondrial distribution and morphology protein 12 (MDM12, Q92328); Cardiolipin synthase (CMP-forming) (CRD1, Q07560); lipase Cldp1 (CENPK1137D_3078, N1P9W4); transacylase Taz1p (CENPK1137D_1833, N1NWI7)

Metabolites:
(2E)-Hexadecenoyl-CoA; 1-MLCL(0:0/16:0/16:0/16:0); 1-palmitoylglycerol 3-phosphate; 2-MLCL(16:0/16:0/16:0/0:0); CDP-DG(14:1(11Z)/15:0); CDP-DG(15:0/26:1(11Z)); CL(14:1(11Z)/15:0/15:0/26:1(11Z)); Coenzyme A; Cytidine monophosphate; Cytidine triphosphate; Glycerol 3-phosphate; Glycerone phosphate; Hydrogen Ion; NADP; NADPH; PA(14:1(11Z)/15:0); PG(16:0/16:0); PGP(16:0/16:0); Palmityl-CoA; Phosphate; Pyrophosphate; Water

Steps:
1. Hydrogen Ion + Glycerone phosphate + NADPH => NADP + Glycerol 3-phosphate
2. (2E)-Hexadecenoyl-CoA + Glycerol 3-phosphate => Coenzyme A + 1-palmitoylglycerol 3-phosphate; catalysed by Glycerol-3-phosphate O-acyltransferase (GPT2, SCT1)
3. Palmityl-CoA + 1-palmitoylglycerol 3-phosphate => Coenzyme A + PA(14:1(11Z)/15:0); catalysed by oleoyl-CoA: lysophosphatidate acyltransferase (LOA1, ALE1, TGL4, SLC1, TGL5)
4. Transport: PA(14:1(11Z)/15:0) [Mitochondrial Outer Membrane] => PA(14:1(11Z)/15:0) [Inner Membrane]; transporter: Ups1/Mdm35p heterodimer (UPS1, MDM35)
5. Transport: PA(14:1(11Z)/15:0) [Endoplasmic Reticulum] => PA(14:1(11Z)/15:0) [Mitochondrial Outer Membrane]; transporter: ERMES COMPLEX (MMM1, MDM12, MDM10, MDM34)
6. Cytidine triphosphate + Hydrogen Ion + PA(14:1(11Z)/15:0) => CDP-DG(14:1(11Z)/15:0) + Pyrophosphate; catalysed by Phosphatidate cytidylyltransferase (CDS1, TAM41); EC 2.7.7.41
7. CDP-DG(14:1(11Z)/15:0) + Glycerol 3-phosphate => Cytidine monophosphate + PGP(16:0/16:0) + Hydrogen Ion; catalysed by CDP-diacylglycerol--glycerol-3-phosphate 3-phosphatidyltransferase (PGS1); EC 2.7.8.5
8. Water + PGP(16:0/16:0) => PG(16:0/16:0) + Phosphate; catalysed by Phosphatidylglycerophosphatase GEP4, mitochondrial (GEP4); EC 3.1.3.27
9. PG(16:0/16:0) + CDP-DG(15:0/26:1(11Z)) => Cytidine monophosphate + Hydrogen Ion + CL(14:1(11Z)/15:0/15:0/26:1(11Z)); catalysed by Cardiolipin synthase (CMP-forming) (CRD1); EC 2.7.8.41
10. CL(14:1(11Z)/15:0/15:0/26:1(11Z)) => CL(14:1(11Z)/15:0/15:0/26:1(11Z)) (the change is not specified)
11. CL(14:1(11Z)/15:0/15:0/26:1(11Z)) => 1-MLCL(0:0/16:0/16:0/16:0); catalysed by lipase Cldp1 (CENPK1137D_3078)
12. 1-MLCL(0:0/16:0/16:0/16:0) => 2-MLCL(16:0/16:0/16:0/0:0)
13. 2-MLCL(16:0/16:0/16:0/0:0) => 2-MLCL(16:0/16:0/16:0/0:0) (the change is not specified)
14. 2-MLCL(16:0/16:0/16:0/0:0) => CL(14:1(11Z)/15:0/15:0/26:1(11Z)); catalysed by transacylase Taz1p (CENPK1137D_1833)

Pathway: Cardiolipin Biosynthesis CL(14:1(11Z)/15:0/15:0/26:1(11Z)) (SMP0008843, PW009701)